# Peroxisome - Mycobacterium canettii CIPT 140070008
KEGG pathway mcv04146
Organism: Mycobacterium canettii CIPT 140070008 (Prokaryotes > Bacteria > Actinomycetota > Mycobacterium)
Genes are placed on KEGG's reference pathway by orthology. The organism may not use every step.
Class: Cellular Processes > Transport and catabolism

Peroxisomes are essential organelles that play a key role in redox signalling and lipid homeostasis. They contribute to many crucial metabolic processes such as fatty acid oxidation, biosynthesis of ether lipids and free radical detoxification. The biogenesis of peroxisomes starts with the early peroxins PEX3, PEX16 and PEX19 and proceeds via several steps. The import of membrane proteins into peroxisomes needs PEX19 for recognition, targeting and insertion via docking at PEX3. Matrix proteins in the cytosol are recognized by peroxisomal targeting signals (PTS) and transported to the docking complex at the peroxisomal membrane. Peroxisomes' deficiencies lead to severe and often fatal inherited peroxisomal disorders (PD). PDs are usually classified in two groups. The first group is disorders of peroxisome biogenesis which include Zellweger syndrome, and the second group is single peroxisomal enzyme deficiencies.

Genes
far (BN43_20306): Putative fatty-acid-CoA racemase Far [K01796; EC 5.1.99.4]
mcr (BN43_30206): Putative alpha-methylacyl-CoA racemase Mcr (2-methylacyl-CoA racemase) (2-arylpropionyl-CoA epimerase) [K01796; EC 5.1.99.4]
BN43_31419: Putative long-chain-fatty-acid-CoA ligase FadD15 (fatty-acid-CoA synthetase) (fatty-acid-CoA synthase) [K01897; EC 6.2.1.3]
nudC (BN43_60200): Putative NADH pyrophosphatase NudC (NAD+ diphosphatase) (NAD+ pyrophosphatase) (NADP pyrophosphatase) [K03426; EC 3.6.1.22]
BN43_31494: PUTATIVE FLAVOPROTEIN [K00803; EC 2.5.1.26]
agpS (BN43_60101): Putative alkyldihydroxyacetonephosphate synthase AgpS (alkyl-dhap synthase) (alkylglycerone-phosphate synthase) [K00803; EC 2.5.1.26]
aao (BN43_31054): Putative D-amino acid oxidase Aao [K00273; EC 1.4.3.3]
icd (BN43_10079): Putative isocitrate dehydrogenase [NADP] Icd2 (oxalosuccinate decarboxylase) (IDH) (NADP+-specific ICDH) (IDP) [K00031; EC 1.1.1.42]
icd (BN43_60362): Isocitrate dehydrogenase [NADP] [K00031; EC 1.1.1.42]
sodC (BN43_10466): Superoxide dismutase [Cu-Zn] SodC [K04565; EC 1.15.1.1]
sodA (BN43_90374): Superoxide dismutase [Fe] SodA [K04564; EC 1.15.1.1]
